Thiamine metabolism in Shigella flexneri K 218
Subsystem of AGORA2 Shigella flexneri K 218, a genome-scale metabolic model of Shigella flexneri K 218, version 2.01. It holds 13 reactions and 14 genes.

- 5-amino-1-(5-phospho-D-ribosyl)imidazole + H2O -> 4-Amino-5-hydroxymethyl-2-methylpyrimidine + glycolaldehyde + 0.5 O2 + phosphate in the cytosol. 4-amino-5-hydroxymethyl-2-methylpyrimidine synthetase, encoded by SFK218_RS22370. MetaNetX MNXR80464.
- 4-Amino-5-hydroxymethyl-2-methylpyrimidine + ATP -> 4-Amino-2-methyl-5-phosphomethylpyrimidine + ADP + H+ in the cytosol. hydroxymethylpyrimidine kinase (ATP) (EC 2.7.1.49), encoded by SFK218_RS15470. MetaNetX MNXR2985.
- 4-Amino-2-methyl-5-phosphomethylpyrimidine + ATP -> 2-Methyl-4-amino-5-hydroxymethylpyrimidine diphosphate + ADP in the cytosol. phosphomethylpyrimidine kinase (EC 2.7.4.7), encoded by 766146.3.3119_18.peg. MetaNetX MNXR69768.
- 2-Methyl-4-amino-5-hydroxymethylpyrimidine diphosphate + 4-Methyl-5-(2-phosphoethyl)-thiazole + H+ -> Diphosphate + Thiamin monophosphate in the cytosol. thiamine-phosphate diphosphorylase (EC 2.5.1.3), encoded by SFK218_RS22375. MetaNetX MNXR55960.
- ATP + Thiamin monophosphate -> ADP + Thiamine diphosphate in the cytosol. thiamine-phosphate kinase (EC 2.7.4.16), encoded by SFK218_RS03635.
- 2-Methyl-4-amino-5-hydroxymethylpyrimidine diphosphate + 4-Methyl-5-[2-(phosphonooxy)ethyl]-1,3-thiazole-2-carboxylate + 2 H+ <-> CO2 + Diphosphate + Thiamin monophosphate in the cytosol. Thiamine-phosphate diphosphorylase, encoded by 766146.3.4530_5.peg.
- 5-amino-1-(5-phospho-D-ribosyl)imidazole + H2O + NAD+ -> 4-Amino-2-methyl-5-phosphomethylpyrimidine + 2 Formate + 3 H+ + NADH in the cytosol. 4-amino-2-methyl-5-phosphomethylpyrimidine synthetase, no gene assigned. MetaNetX MNXR68362.
- 5-amino-1-(5-phospho-D-ribosyl)imidazole + S-Adenosyl-L-methionine -> 4-Amino-2-methyl-5-phosphomethylpyrimidine + carbon monoxide + 5-Deoxyadenosine + Formate + 2 H+ + L-methionine in the cytosol. 4-amino-2-methyl-5-phosphomethylpyrimidine synthetase, encoded by 766146.3.4529_16.peg.
- 4-Methyl-5-(2-hydroxyethyl)-thiazole + ATP -> 4-Methyl-5-(2-phosphoethyl)-thiazole + ADP + H+ in the cytosol. hydroxyethylthiazole kinase (EC 2.7.1.50), encoded by SFK218_RS15475. MetaNetX MNXR2946.
- Adenylyl-[ThiS protein] + S-sulfanylcysteine-[IscS protein] + NADPH <-> AMP + HS-[IscS protein] + NADP+ + Thiocarboxy-[ThiS protein] in the cytosol. tRNA uracil 4-sulfurtransferase, encoded by 766146.3.734_15.peg.
- 1-deoxy-D-xylulose 5-phosphate + Iminoglycine + Thiocarboxy-[ThiS protein] <-> 2-[(2R,5Z)-2-Carboxy-4-methylthiazol-5(2H)-ylidene]ethyl phosphate + 2 H2O + H+ + [ThiS protein] in the cytosol. Thiazole synthase, encoded by 766146.3.4533.peg.
- ATP + L-cysteine + 1-deoxy-D-xylulose 5-phosphate + L-tyrosine -> 4-Hydroxy-benzyl alcohol + 4-Methyl-5-(2-phosphoethyl)-thiazole + L-alanine + AMP + CO2 + H2O + H+ + Diphosphate in the cytosol. thiazole phosphate synthesis, encoded by unknown gene and SFK218_RS22380 and SFK218_RS22390 and unknown gene and SFK218_RS22385 and unknown gene. MetaNetX MNXR69971.
- ATP + Thiamin -> ADP + H+ + Thiamin monophosphate in the cytosol. thiamine kinase (EC 2.7.1.89), encoded by SFK218_RS09175.

Genes: SFK218_RS22370, 766146.3.4529_16.peg, 766146.3.4533.peg, SFK218_RS15475, SFK218_RS15470, 766146.3.3119_18.peg, 766146.3.734_15.peg, SFK218_RS22380, SFK218_RS22390, SFK218_RS22385, SFK218_RS09175, SFK218_RS03635, SFK218_RS22375, 766146.3.4530_5.peg